One subsystem of The Consensus Genome-Scale Metabolic Model of Yeast (SchubertP/DeleteriousGenes), a genome-scale metabolic model of Saccharomyces cerevisiae S288C: 33 reactions and 23 genes.

- ATP + L-aspartate => 4-phospho-L-aspartate + ADP in the cytoplasm. aspartate kinase (EC 2.7.2.4), encoded by HOM3. PMID 9315655.
- 4-phospho-L-aspartate + H+ + NADPH => L-aspartate 4-semialdehyde + NADP(+) + phosphate in the cytoplasm. aspartate-semialdehyde dehydrogenase (EC 1.2.1.11), encoded by HOM2. PMID 2570346.
- H+ + L-aspartate 4-semialdehyde + NADH => L-homoserine + NAD in the cytoplasm. homoserine dehydrogenase (NADH) (EC 1.1.1.3), encoded by HOM6. PMID 11341914, 8500624.
- ATP + L-homoserine => ADP + H+ + O-phospho-L-homoserine in the cytoplasm. homoserine kinase (EC 2.7.1.39), encoded by THR1. PMID 8973190.
- H2O + O-phospho-L-homoserine => L-threonine + phosphate in the cytoplasm. threonine synthase (EC 4.2.3.1), encoded by THR4. PMID 8082795.
- L-threonine => acetaldehyde + L-glycine in the cytoplasm. threonine aldolase (EC 4.1.2.48), encoded by GLY1. PMID 9151955.
- L-serine + THF <=> 5,10-methylenetetrahydrofolate + H2O + L-glycine in the cytoplasm. glycine hydroxymethyltransferase (EC 2.1.2.1), encoded by SHM2. PMID 8852837.
- L-threonine => 2-oxobutanoate + ammonium in the cytoplasm. L-threonine deaminase (EC 4.3.1.17, 4.3.1.19), encoded by CHA1. PMID 1628804.
- H+ + L-aspartate 4-semialdehyde + NADPH => L-homoserine + NADP(+) in the cytoplasm. homoserine dehydrogenase (NADP) (EC 1.1.1.3), encoded by HOM6. PMID 8500624.
- L-allothreonine + NADP(+) <=> H+ + L-2-amino-3-oxobutanoate + NADPH in the cytoplasm. L-allo-threonine dehydrogenase (EC 1.1.1.381), encoded by ORA1. PMID 12535615.
- H+ + L-2-amino-3-oxobutanoate => aminoacetone + CO2 in the cytoplasm. L-2-amino-3-oxobutanoate decarboxylation (spontaneous) (EC 1.1.1.381), no gene assigned.
- aminoacetone + H2O + oxygen => ammonium + hydrogen peroxide + methylglyoxal in the cytoplasm. Aminoacetone:oxygen oxidoreductase(deaminating)(flavin-containing) (EC 1.4.3.21, 1.4.3.4, 1.4.3.6), no gene assigned. PMID 3086094.
- CoA + L-2-amino-3-oxobutanoate => acetyl-CoA + L-glycine in the cytoplasm. glycine C-acetyltransferase (EC 2.3.1.29, 2.3.1.37), no gene assigned. PMID 3086094.
- L-serine + NADP(+) => H+ + L-alpha-formylglycine + NADPH in the cytoplasm. L-serine dehydrogenase (EC 1.1.1.381), encoded by ORA1. PMID 12535615.
- L-serine + THF <=> 5,10-methylenetetrahydrofolate + H2O + L-glycine in the mitochondrion. glycine hydroxymethyltransferase (EC 2.1.2.1), encoded by SHM1. PMID 22672422, 8852837.
- H+ + L-glycine + lipoamide + 0.0001 glycine cleavage complex H N6-dihydrolipoyl-L-lysine => CO2 + S(8)-aminomethyldihydrolipoamide in the mitochondrion. glycine-cleavage complex (lipoamide) (EC 1.4.4.2, 1.8.1.4, 2.1.2.10), encoded by GCV3 and GCV1 and LPD1 and GCV2.
- S(8)-aminomethyldihydrolipoamide + THF + 0.0001 glycine cleavage complex H N6-dihydrolipoyl-L-lysine => 5,10-methylenetetrahydrofolate + ammonium + dihydrolipoamide in the mitochondrion. glycine-cleavage system (lipoamide) (EC 1.4.4.2, 1.8.1.4, 2.1.2.10), encoded by GCV3 and GCV1 and LPD1 and GCV2. Closed in the default model.
- dihydrolipoamide + NAD + 0.0001 glycine cleavage complex H N6-dihydrolipoyl-L-lysine => H+ + lipoamide + NADH in the mitochondrion. glycine-cleavage complex (lipoamide) (EC 1.2.4.2, 1.4.4.2, 1.8.1.4, 2.1.2.10, 2.3.1.61), encoded by (GCV3 and GCV1 and LPD1 and GCV2) or (KGD2 and LPD1 and KGD1).
- L-glycine + lipoylprotein + 0.0001 glycine cleavage complex H N6-dihydrolipoyl-L-lysine => CO2 + S(8)-aminomethyldihydrolipoylprotein in the mitochondrion. glycine-cleavage complex (lipoylprotein) (EC 1.4.4.2, 1.8.1.4, 2.1.2.10), encoded by GCV3 and GCV1 and LPD1 and GCV2.
- H+ + S(8)-aminomethyldihydrolipoylprotein + THF + 0.0001 glycine cleavage complex H N6-dihydrolipoyl-L-lysine => 5,10-methylenetetrahydrofolate + ammonium + dihydrolipoylprotein in the mitochondrion. glycine-cleavage complex (lipoylprotein) (EC 1.4.4.2, 1.8.1.4, 2.1.2.10), encoded by GCV3 and GCV1 and LPD1 and GCV2. Closed in the default model.
- dihydrolipoylprotein + NAD + 0.0001 glycine cleavage complex H N6-dihydrolipoyl-L-lysine => H+ + lipoylprotein + NADH in the mitochondrion. glycine-cleavage complex (lipoylprotein) (EC 1.4.4.2, 1.8.1.4, 2.1.2.10), encoded by GCV3 and GCV1 and LPD1 and GCV2.
- L-glycine + NAD + THF + 0.0001 glycine cleavage complex H N6-dihydrolipoyl-L-lysine => 5,10-methylenetetrahydrofolate + ammonium + CO2 + NADH in the mitochondrion. glycine cleavage system (EC 1.4.4.2, 1.8.1.4, 2.1.2.10), encoded by GCV3 and GCV1 and LPD1 and GCV2. Closed in the default model.
- 3-phosphonato-D-glycerate(3-) + NAD => 3-phospho-hydroxypyruvate + H+ + NADH in the cytoplasm. phosphoglycerate dehydrogenase (EC 1.1.1.399, 1.1.1.95), encoded by SER3 or SER33. PMID 12525494.
- 3-phospho-hydroxypyruvate + L-glutamate => 2-oxoglutarate + 3-phospho-serine in the cytoplasm. phosphoserine transaminase (EC 2.6.1.52), encoded by SER1. PMID 8017107.
- NAD + 2-hydroxyglutarate <=> 2-oxoglutarate + H+ + NADH in the cytoplasm. phosphoglycerate dehydrogenase (EC 1.1.1.95), encoded by SER3 or SER33.
- 3-phospho-serine + H2O => L-serine + phosphate in the cytoplasm. phosphoserine phosphatase (L-serine) (EC 3.1.3.3), encoded by SER2. PMID 1326413.
- L-homocysteine + L-serine => H2O + L-cystathionine in the cytoplasm. cystathionine beta-synthase (EC 4.2.1.22), encoded by CYS4. PMID 10766767.
- L-serine => ammonium + pyruvate in the cytoplasm. L-serine deaminase (EC 4.3.1.17, 4.3.1.19), encoded by CHA1. PMID 2194168.
- H2O + O-phosphonatooxy-D-serine(2-) <=> phosphate + D-Serine in the cytoplasm. D-O-Phosphoserine phosphohydrolase (EC 3.1.3.3), no gene assigned.
- D-Serine => ammonium + pyruvate in the cytoplasm. D-serine ammonia-lyase (EC 4.3.1.18), encoded by DSD1.
- L-allothreonine => acetaldehyde + L-glycine in the cytoplasm. L-allo-threonine aldolase (EC 4.1.2.48), encoded by GLY1. PMID 9151955.
- L-threonine => 2-oxobutanoate + ammonium in the mitochondrion. L-threonine deaminase (EC 4.3.1.19), encoded by ILV1. PMID 3289762.
- H2O + O-phospho-L-threonine => L-threonine + phosphate in the cytoplasm. acid phosphatase / phosphotransferase (EC 3.1.3.-), no gene assigned.

Subsystem: Glycine, serine and threonine metabolism